One subsystem of AGORA 1.03 Streptococcus oralis Uo5, a genome-scale metabolic model of Streptococcus oralis Uo5: 11 reactions and 11 genes.

reaction | equation | compartment | EC | gene rule | PMID
aspartate kinase, irreversible | L-aspartate(1-) + ATP -> 4-Phospho-L-aspartate + ADP | cytosol | - | 927666.3.peg.1495 | -
aspartate-semialdehyde dehydrogenase | L-Aspartate 4-semialdehyde + NADP+ + phosphate <-> 4-Phospho-L-aspartate + H+ + NADPH | cytosol | 1.2.1.11 | 927666.3.peg.961 | -
choline dehydrogenase | Choline + NAD+ -> betaine aldehyde + H+ + NADH | cytosol | 1.1.1, 1.1.1.1 | g.3717.peg.1420 or g.3717.peg.699 | -
glycine cleavage complex | S-Aminomethyldihydrolipoylprotein + 5,6,7,8-Tetrahydrofolate -> Dihydrolipolprotein + 5,10-Methylenetetrahydrofolate + Ammonium | cytosol | 2.1.2.10 | g.3717.peg.1676 | -
Glycine Hydroxymethyltransferase, Reversible | L-serine + 5,6,7,8-Tetrahydrofolate <-> Glycine + H2O + 5,10-Methylenetetrahydrofolate | cytosol | 2.1.2.1 | 927666.3.peg.952 | -
homoserine dehydrogenase (NADH) | L-homoserine + NAD+ <-> L-Aspartate 4-semialdehyde + H+ + NADH | cytosol | - | 927666.3.peg.688 | -
homoserine dehydrogenase (NADPH) | L-homoserine + NADP+ <-> L-Aspartate 4-semialdehyde + H+ + NADPH | cytosol | 1.1.1.3 | 927666.3.peg.688 | -
homoserine kinase | ATP + L-homoserine -> ADP + H+ + O-phosphonato-L-homoserine(2-) | cytosol | 2.7.1.39 | 927666.3.peg.689 | -
Threonine Synthase | H2O + O-phosphonato-L-homoserine(2-) -> phosphate + L-threonine | cytosol | 4.2.3.1 | 927666.3.peg.131 | -
L-Threonine Deaminase | L-threonine -> 2-Oxobutanoate + Ammonium | cytosol | 4.3.1.19 | 927666.3.peg.1558 | -
Phosphoserine Phosphatase (L-Serine) | H2O + O-Phospho-L-serine -> phosphate + L-serine | cytosol | 3.1.3.3 | 927666.3.peg.875 | -

Genes: 927666.3.peg.961, 927666.3.peg.1495, g.3717.peg.1420, g.3717.peg.699, g.3717.peg.1676, 927666.3.peg.952, 927666.3.peg.688, 927666.3.peg.689, 927666.3.peg.875, 927666.3.peg.1558, 927666.3.peg.131

Subsystem: Glycine, serine, alanine, and threonine metabolism